Propanoate metabolism - Neisseria meningitidis 8013 (serogroup C)
KEGG pathway nmt00640
Organism: Neisseria meningitidis 8013 (serogroup C) (Prokaryotes > Bacteria > Betaproteobacteria > Neisseria)
The steps and any description are KEGG's general ones. This genome's genes are matched to them by orthology.
Class: Metabolism > Carbohydrate metabolism

Methylcitrate cycle (module M00982, complete in this genome):
(1) Oxaloacetate + Propanoyl-CoA <=> 2-Methylcitrate. 2-Methylcitrate + CoA <=> Propanoyl-CoA + Oxaloacetate + H2O (R00931, EC 2.3.3.5). Catalysed by 2-methylcitrate synthase: prpC (NMV_0473).
(2) 2-Methylcitrate => 2-Methyl-trans-aconitate. 2-Methylcitrate <=> 2-Methyl-trans-aconitate + H2O (R11263, EC 4.2.1.117). Catalysed by 2-methylcitrate dehydratase (2-methyl-trans-aconitate forming): acnA (NMV_0476).
(3) 2-Methyl-trans-aconitate <=> (Z)-But-2-ene-1,2,3-tricarboxylate (R11264, EC 5.3.3.-). Catalysed by 2-methylaconitate isomerase: NMV_0477.
(4) (Z)-But-2-ene-1,2,3-tricarboxylate <=> (2S,3R)-3-Hydroxybutane-1,2,3-tricarboxylate. (2S,3R)-3-Hydroxybutane-1,2,3-tricarboxylate <=> (Z)-But-2-ene-1,2,3-tricarboxylate + H2O (R04425, EC 4.2.1.99). Catalysed by aconitate hydratase 2 / 2-methylisocitrate dehydratase: acnB (NMV_0828).
(5) (2S,3R)-3-Hydroxybutane-1,2,3-tricarboxylate <=> Succinate. (2S,3R)-3-Hydroxybutane-1,2,3-tricarboxylate <=> Pyruvate + Succinate (R00409, EC 4.1.3.30). Catalysed by methylisocitrate lyase: NMV_0472.
(6) Succinate => Fumarate. Quinone + Succinate <=> Hydroquinone + Fumarate (R02164, EC 1.3.5.1). Catalysed by succinate dehydrogenase flavoprotein subunit: sdhA (NMV_1444); succinate dehydrogenase iron-sulfur subunit: sdhB (NMV_1443); succinate dehydrogenase cytochrome b subunit: sdhC (NMV_1446); succinate dehydrogenase membrane anchor subunit: sdhD (NMV_1445).
(7) Fumarate => (S)-Malate. (S)-Malate <=> Fumarate + H2O (R01082, EC 4.2.1.2). Catalysed by fumarate hydratase, class I: fumA (NMV_0766); fumarate hydratase, class II: fumC (NMV_0928).
(8) (S)-Malate => Oxaloacetate. (S)-Malate + Quinone <=> Oxaloacetate + Hydroquinone (R00361, EC 1.1.5.4). Catalysed by malate dehydrogenase (quinone): mqo (NMV_2303).

Further reactions:
* Propanoyl phosphate <=> Propanoyl-CoA. Propanoyl-CoA + Orthophosphate <=> Propanoyl phosphate + CoA (R00921, EC 2.3.1.8). Catalysed by phosphate acetyltransferase: NMV_1777.
* Enzyme N6-(dihydrolipoyl)lysine => Enzyme N6-(lipoyl)lysine. Enzyme N6-(dihydrolipoyl)lysine + NAD+ <=> Enzyme N6-(lipoyl)lysine + NADH + H+ (R07618, EC 1.8.1.4). Catalysed by dihydrolipoyl dehydrogenase: lpdA1 (NMV_1054), lpdA3 (NMV_1438), lpdA2 (NMV_1448).
* Propanoate <=> Propanoyl phosphate. ATP + Propanoate <=> ADP + Propanoyl phosphate (R01353, EC 2.7.2.1). Catalysed by acetate kinase: ackA2 (NMV_0478), ackA1 (NMV_0875).
* Acetyl-CoA => Malonyl-CoA. ATP + Acetyl-CoA + HCO3- <=> ADP + Orthophosphate + Malonyl-CoA (R00742, EC 6.4.1.2). Catalysed by acetyl-CoA carboxylase, biotin carboxylase subunit: accC (NMV_2051); acetyl-CoA carboxylase carboxyl transferase subunit alpha: accA (NMV_1250); acetyl-CoA carboxylase carboxyl transferase subunit beta: accD (NMV_1720); acetyl-CoA carboxylase biotin carboxyl carrier protein: accB (NMV_2050).
* Succinate <=> Succinyl-CoA. ATP + Succinate + CoA <=> ADP + Orthophosphate + Succinyl-CoA (R00405, EC 6.2.1.5). Catalysed by succinyl-CoA synthetase alpha subunit: sucD (NMV_1434); succinyl-CoA synthetase beta subunit: sucC (NMV_1435).

Compounds on the reference map, across all species:
Acetyl-CoA; Succinate; Thiamin diphosphate; Malonyl-CoA; Succinyl-CoA; beta-Alanine; Propanoyl-CoA; 2-Oxobutanoate; Glycerone phosphate; Propanoate; (S)-Lactate; 3-Oxopropanoate; (S)-Lactaldehyde; Propanal; Acrylic acid; Methylglyoxal; Propane-1,2-diol; (S)-Methylmalonyl-CoA; Propynoate; Lactoyl-CoA; Propenoyl-CoA; 3-Hydroxypropanoate; (R)-Methylmalonyl-CoA; Methylmalonate; 2-Methylcitrate; beta-Alanyl-CoA; Propanoyl phosphate; (Z)-But-2-ene-1,2,3-tricarboxylate; (2S,3R)-3-Hydroxybutane-1,2,3-tricarboxylate; Hydroxyacetone; 3-Hydroxypropionyl-CoA; Propane-1-ol; Propionyladenylate; 2-Hydroxybutanoic acid; 3-Oxopropionyl-CoA; (S)-Methylmalonate semialdehyde; Enzyme N6-(lipoyl)lysine; Enzyme N6-(dihydrolipoyl)lysine; 2-(alpha-Hydroxypropyl)thiamine diphosphate; Enzyme N6-(S-propyldihydrolipoyl)lysine; 2-Methyl-trans-aconitate

Modules complete in this genome:
* Methylcitrate cycle (M00982)

Related pathways:
* Glycolysis / Gluconeogenesis; Citrate cycle (TCA cycle); Glycine, serine and threonine metabolism; Cysteine and methionine metabolism; Valine, leucine and isoleucine degradation; beta-Alanine metabolism; Pyruvate metabolism; C5-Branched dibasic acid metabolism; Pantothenate and CoA biosynthesis
